Integrated stress response (ISR) signaling pathway - Bradyrhizobium brasilense 5G1B
KEGG pathway baut04156
Organism: Bradyrhizobium brasilense 5G1B (Prokaryotes > Bacteria > Alphaproteobacteria > Bradyrhizobium)
Derived from the reference map by orthology, which does not show that the pathway is active here.
Class: Cellular Processes > Cell growth and death

Genes:
  htpG (QA635_06270): molecular chaperone HtpG [K04079]
  QA635_03910: tRNA-Ile [K14230]
  QA635_06170: tRNA-Met [K14230]
  QA635_07500: tRNA-Met [K14230]
  QA635_12455: tRNA-Ile [K14230]
  dnaK (QA635_00860): molecular chaperone DnaK [K04043]
  dnaK (QA635_07825): molecular chaperone DnaK [K04043]
  groEL (QA635_08065): chaperonin GroEL [K04077; EC 5.6.1.7]
  groL (QA635_17300): chaperonin GroEL [K04077; EC 5.6.1.7]
  groL (QA635_31655): chaperonin GroEL [K04077; EC 5.6.1.7]
  groL (QA635_34090): chaperonin GroEL [K04077; EC 5.6.1.7]
  groL (QA635_36160): chaperonin GroEL [K04077; EC 5.6.1.7]
  QA635_05915: gamma-glutamylcyclotransferase [K07232; EC 4.3.2.7]
